One subsystem of filtered-Reactions.tbl (DriesClose/Validation-PaRMMoSaHN), a genome-scale metabolic model of an organism or community that the file does not name: 4 reactions and 1 gene.

reaction | equation | compartment | EC | gene rule | PMID
D-glucose-6-phosphate aldose-ketose-isomerase | D-glucose-6-phosphate ⇌ D-fructose-6-phosphate | cytosol | 5.3.1.9 | BCPNCO_13750 | -
beta-D-Glucose 6-phosphate ketol-isomerase | beta-D-Glucose 6-phosphate ⇌ D-fructose-6-phosphate | cytosol | 5.3.1.9 | BCPNCO_13750 | -
alpha-D-Glucose 6-phosphate ketol-isomerase | D-glucose-6-phosphate ⇌ beta-D-Glucose 6-phosphate | cytosol | 5.3.1.9 | BCPNCO_13750 | -
alpha-D-Glucose 6-phosphate ketol-isomerase | 6-O-phosphonato-alpha-D-glucopyranose ⇌ 6-O-phosphonato-beta-D-fructofuranose | cytosol | 5.3.1.9 | BCPNCO_13750 | -

Subsystem: formaldehyde oxidation I